EMBL GEMs Bacillus pumilus SH B9: PHAs Metabolism
Organism: Bacillus pumilus SH B9
6 reactions and 1 gene.
The model file names no subsystems; reactions are grouped by the subsystem or pathway that their identifiers have in BiGG, VMH, KEGG or MetaCyc, so a group may be only a fragment of its pathway.

1. 3 Hydroxyacyl ACPCoA Transacylase (3HAACOAT100)
   (R)-3-Hydroxydecanoyl-[acyl-carrier protein] + CoA <=> Acyl carrier protein + (R)-Hydroxydecanoyl-CoA  (cytosol)

2. 3 Hydroxyacyl ACPCoA Transacylase (3HAACOAT120)
   (R)-3-Hydroxydodecanoyl-[acyl-carrier protein] + CoA <=> Acyl carrier protein + (R)-3-Hydroxydodecanoyl-CoA  (cytosol)

3. 3 Hydroxyacyl ACPCoA Transacylase (3HAACOAT140)
   (R)-3-Hydroxytetradecanoyl-[acyl-carrier protein] + CoA <=> Acyl carrier protein + (R)-3-hydroxytetradecanoyl-coa  (cytosol)

4. 3R  3 Hydroxyacyl CoANADP oxidoreductase (RHACOAR140), EC 1.1.1.36
   3-Oxotetradecanoyl-CoA + H+ + NADPH <=> NADP+ + (R)-3-hydroxytetradecanoyl-coa  (cytosol)
   Genes: WP_061407835.1

5. R  Hydroxyacyl CoANADP oxidoreductase (RHACOAR120)
   3-Oxododecanoyl-CoA + H+ + NADPH <=> NADP+ + (R)-3-Hydroxydodecanoyl-CoA  (cytosol)
   Genes: WP_061407835.1

6. 3R  3 Hydroxyacyl CoANADP oxidoreductase (RHACOAR100), EC 1.1.1.36
   3-Oxodecanoyl-CoA + H+ + NADPH <=> NADP+ + (R)-Hydroxydecanoyl-CoA  (cytosol)
   Genes: WP_061407835.1